# Carbon metabolism - Sphingomonas hengshuiensis
KEGG pathway sphi01200
Organism: Sphingomonas hengshuiensis (Prokaryotes > Bacteria > Alphaproteobacteria > Sphingomonas)
Genes are placed on KEGG's reference pathway by orthology. The organism may not use every step.
Class: Pathway map

## Glycolysis (Embden-Meyerhof pathway), glucose => pyruvate (module M00001, complete in this genome)
1. alpha-D-Glucose => alpha-D-Glucose 6-phosphate. ATP + alpha-D-Glucose <=> ADP + alpha-D-Glucose 6-phosphate (R01786, EC 2.7.1.2). Catalysed by glucokinase: TS85_02735, TS85_05945.
2. alpha-D-Glucose 6-phosphate <=> D-Fructose 6-phosphate (R13199, EC 5.3.1.9). Catalysed by glucose-6-phosphate isomerase: TS85_01980.
3. D-Fructose 6-phosphate => D-Fructose 1,6-bisphosphate. ATP + D-Fructose 6-phosphate <=> ADP + D-Fructose 1,6-bisphosphate (R00756, EC 2.7.1.11). Catalysed by 6-phosphofructokinase 2: TS85_11275.
4. D-Fructose 1,6-bisphosphate <=> Glycerone phosphate + D-Glyceraldehyde 3-phosphate (R01068, EC 4.1.2.13). Catalysed by fructose-bisphosphate aldolase, class I: TS85_08930.
5. Glycerone phosphate <=> D-Glyceraldehyde 3-phosphate. D-Glyceraldehyde 3-phosphate <=> Glycerone phosphate (R01015, EC 5.3.1.1). Catalysed by triosephosphate isomerase (TIM): TS85_09820.
6. D-Glyceraldehyde 3-phosphate <=> 3-Phospho-D-glyceroyl phosphate. D-Glyceraldehyde 3-phosphate + Orthophosphate + NAD+ <=> 3-Phospho-D-glyceroyl phosphate + NADH + H+ (R01061, EC 1.2.1.12). Catalysed by glyceraldehyde 3-phosphate dehydrogenase (phosphorylating): gapA (TS85_08950).
7. 3-Phospho-D-glyceroyl phosphate <=> 3-Phospho-D-glycerate. ATP + 3-Phospho-D-glycerate <=> ADP + 3-Phospho-D-glyceroyl phosphate (R01512, EC 2.7.2.3). Catalysed by phosphoglycerate kinase: pgk (TS85_08945).
8. 3-Phospho-D-glycerate <=> 2-Phospho-D-glycerate. 2-Phospho-D-glycerate <=> 3-Phospho-D-glycerate (R01518, EC 5.4.2.11). Catalysed by 2,3-bisphosphoglycerate-dependent phosphoglycerate mutase: gpmA (TS85_22270).
9. 2-Phospho-D-glycerate <=> Phosphoenolpyruvate. 2-Phospho-D-glycerate <=> Phosphoenolpyruvate + H2O (R00658, EC 4.2.1.11). Catalysed by enolase 1/2/3: eno (TS85_06505).
10. Phosphoenolpyruvate => Pyruvate. ATP + Pyruvate <=> ADP + Phosphoenolpyruvate (R00200, EC 2.7.1.40). Catalysed by pyruvate kinase: TS85_22325.

## Citrate cycle (TCA cycle, Krebs cycle) (module M00009, complete in this genome)
1. Acetyl-CoA + Oxaloacetate <=> Citrate. Citrate + CoA <=> Acetyl-CoA + H2O + Oxaloacetate (R00351, EC 2.3.3.1). Catalysed by citrate synthase: gltA (TS85_08600).
2. Citrate => Isocitrate. Citrate <=> cis-Aconitate + H2O (R01325, EC 4.2.1.3). Catalysed by aconitate hydratase A / 2-methylisocitrate dehydratase: TS85_17520. Then: Isocitrate <=> cis-Aconitate + H2O (R01900, EC 4.2.1.3). Catalysed by aconitate hydratase A / 2-methylisocitrate dehydratase: TS85_17520. Alternatively: Citrate <=> Isocitrate (R01324, EC 4.2.1.3). Catalysed by aconitate hydratase A / 2-methylisocitrate dehydratase: TS85_17520.
3. Isocitrate => 2-Oxoglutarate. Isocitrate + NADP+ <=> Oxalosuccinate + NADPH + H+ (R01899, EC 1.1.1.42). Catalysed by isocitrate dehydrogenase: TS85_07110. Then: Oxalosuccinate <=> 2-Oxoglutarate + CO2 (R00268, EC 1.1.1.42). Catalysed by isocitrate dehydrogenase: TS85_07110. Alternatively: Isocitrate + NADP+ <=> 2-Oxoglutarate + CO2 + NADPH + H+ (R00267, EC 1.1.1.42). Catalysed by isocitrate dehydrogenase: TS85_07110.
4. 2-Oxoglutarate + Enzyme N6-(lipoyl)lysine => [Dihydrolipoyllysine-residue succinyltransferase] S-succinyldihydrolipoyllysine. 2-Oxoglutarate + Thiamin diphosphate <=> 3-Carboxy-1-hydroxypropyl-ThPP + CO2 (R00621, EC 1.2.4.2). Catalysed by 2-oxoglutarate dehydrogenase E1 component: sucA (TS85_21450). Then: 3-Carboxy-1-hydroxypropyl-ThPP + Enzyme N6-(lipoyl)lysine <=> [Dihydrolipoyllysine-residue succinyltransferase] S-succinyldihydrolipoyllysine + Thiamin diphosphate (R03316, EC 1.2.4.2). Catalysed by 2-oxoglutarate dehydrogenase E1 component: sucA. Alternatively: 2-Oxoglutarate + Enzyme N6-(lipoyl)lysine <=> [Dihydrolipoyllysine-residue succinyltransferase] S-succinyldihydrolipoyllysine + CO2 (R01700, EC 1.2.4.2). Catalysed by 2-oxoglutarate dehydrogenase E1 component: sucA.
5. [Dihydrolipoyllysine-residue succinyltransferase] S-succinyldihydrolipoyllysine => Succinyl-CoA + Enzyme N6-(dihydrolipoyl)lysine. Succinyl-CoA + Enzyme N6-(dihydrolipoyl)lysine <=> CoA + [Dihydrolipoyllysine-residue succinyltransferase] S-succinyldihydrolipoyllysine (R02570, EC 2.3.1.61). Catalysed by 2-oxoglutarate dehydrogenase E2 component (dihydrolipoamide succinyltransferase): TS85_21445.
6. Enzyme N6-(dihydrolipoyl)lysine => Enzyme N6-(lipoyl)lysine. Enzyme N6-(dihydrolipoyl)lysine + NAD+ <=> Enzyme N6-(lipoyl)lysine + NADH + H+ (R07618, EC 1.8.1.4). Catalysed by dihydrolipoyl dehydrogenase: TS85_15610, TS85_21430.
Alternative to steps 4-5: 2-Oxoglutarate <=> Succinyl-CoA. 2 Reduced ferredoxin + Succinyl-CoA + CO2 + 2 H+ <=> 2 Oxidized ferredoxin + 2-Oxoglutarate + CoA (R01197, EC 1.2.7.11, 1.2.7.3). Catalysed by 2-oxoglutarate/2-oxoacid ferredoxin oxidoreductase subunit alpha: TS85_06735; 2-oxoglutarate/2-oxoacid ferredoxin oxidoreductase subunit beta: TS85_06740.
7. Succinyl-CoA <=> Succinate. ATP + Succinate + CoA <=> ADP + Orthophosphate + Succinyl-CoA (R00405, EC 6.2.1.5). Catalysed by succinyl-CoA synthetase alpha subunit: TS85_21455; succinyl-CoA synthetase beta subunit: sucC (TS85_19955).
8. Succinate <=> Fumarate. Quinone + Succinate <=> Hydroquinone + Fumarate (R02164, EC 1.3.5.1). Catalysed by succinate dehydrogenase flavoprotein subunit: TS85_21510; succinate dehydrogenase iron-sulfur subunit: TS85_21480; succinate dehydrogenase cytochrome b subunit: TS85_21520; succinate dehydrogenase membrane anchor subunit: TS85_21515.
9. Fumarate <=> (S)-Malate. (S)-Malate <=> Fumarate + H2O (R01082, EC 4.2.1.2). Catalysed by fumarate hydratase, class II: TS85_00540.
10. (S)-Malate <=> Oxaloacetate. (S)-Malate + NAD+ <=> Oxaloacetate + NADH + H+ (R00342, EC 1.1.1.37). Catalysed by malate dehydrogenase: TS85_21465.

## Glyoxylate cycle (module M00012, complete in this genome)
1. Acetyl-CoA + Oxaloacetate <=> Citrate. Reaction R00351 (gltA), as in step 1 of module M00009.
2. Citrate => cis-Aconitate. Reaction R01325 (TS85_17520), as in step 2 of module M00009.
3. cis-Aconitate => Isocitrate. Reaction R01900 (TS85_17520), as in step 2 of module M00009.
4. Isocitrate => Glyoxylate. Isocitrate <=> Succinate + Glyoxylate (R00479, EC 4.1.3.1). Catalysed by isocitrate/methylisocitrate lyase: TS85_23275.
5. Acetyl-CoA + Glyoxylate => (S)-Malate. (S)-Malate + CoA <=> Acetyl-CoA + H2O + Glyoxylate (R00472, EC 2.3.3.9). Catalysed by malate synthase: TS85_06260. Alternatively: L-Malyl-CoA <=> Acetyl-CoA + Glyoxylate (R00473). No gene is listed for this reaction. Then: L-Malyl-CoA + H2O <=> (S)-Malate + CoA (R10612, EC 3.1.2.30). Catalysed by (3S)-malyl-CoA thioesterase: TS85_09155.
6. (S)-Malate <=> Oxaloacetate. Reaction R00342 (TS85_21465), as in step 10 of module M00009.

## Pentose phosphate pathway, non-oxidative phase, fructose-6P => ribose-5P (module M00007, complete in this genome)
1. D-Fructose 6-phosphate + D-Glyceraldehyde 3-phosphate <=> D-Erythrose 4-phosphate + D-Xylulose 5-phosphate (R01067, EC 2.2.1.1). Catalysed by transketolase: TS85_08955, TS85_09655, TS85_09660.
2. D-Erythrose 4-phosphate + D-Fructose 6-phosphate <=> Sedoheptulose 7-phosphate + D-Glyceraldehyde 3-phosphate. Sedoheptulose 7-phosphate + D-Glyceraldehyde 3-phosphate <=> D-Erythrose 4-phosphate + D-Fructose 6-phosphate (R08575, EC 2.2.1.2). Catalysed by transaldolase: TS85_22490.
3. Sedoheptulose 7-phosphate + D-Glyceraldehyde 3-phosphate <=> D-Ribose 5-phosphate + D-Xylulose 5-phosphate (R01641, EC 2.2.1.1). Catalysed by transketolase: TS85_08955, TS85_09655, TS85_09660.
4. D-Xylulose 5-phosphate <=> D-Ribulose 5-phosphate. D-Ribulose 5-phosphate <=> D-Xylulose 5-phosphate (R01529, EC 5.1.3.1). Catalysed by ribulose-phosphate 3-epimerase: TS85_20315.
5. D-Ribulose 5-phosphate <=> D-Ribose 5-phosphate. D-Ribose 5-phosphate <=> D-Ribulose 5-phosphate (R01056, EC 5.3.1.6). Catalysed by ribose 5-phosphate isomerase B: TS85_21795.

## Entner-Doudoroff pathway, glucose-6P => glyceraldehyde-3P + pyruvate (module M00008, complete in this genome)
1. beta-D-Glucose 6-phosphate => D-Glucono-1,5-lactone 6-phosphate. beta-D-Glucose 6-phosphate + NADP+ <=> D-Glucono-1,5-lactone 6-phosphate + NADPH + H+ (R02736, EC 1.1.1.363, 1.1.1.49). Catalysed by glucose-6-phosphate 1-dehydrogenase: TS85_05960.
2. D-Glucono-1,5-lactone 6-phosphate => 6-Phospho-D-gluconate. D-Glucono-1,5-lactone 6-phosphate + H2O <=> 6-Phospho-D-gluconate (R02035, EC 3.1.1.31). Catalysed by 6-phosphogluconolactonase: TS85_05955.
3. 6-Phospho-D-gluconate => 2-Dehydro-3-deoxy-6-phospho-D-gluconate. 6-Phospho-D-gluconate <=> 2-Dehydro-3-deoxy-6-phospho-D-gluconate + H2O (R02036, EC 4.2.1.12). Catalysed by phosphogluconate dehydratase: TS85_05950.
4. 2-Dehydro-3-deoxy-6-phospho-D-gluconate <=> D-Glyceraldehyde 3-phosphate + Pyruvate (R05605, EC 4.1.2.14). Catalysed by 2-dehydro-3-deoxyphosphogluconate aldolase / (4S)-4-hydroxy-2-oxoglutarate aldolase: TS85_05940.

## Glycine cleavage system (module M00621, complete in this genome)
1. Glycine + Lipoylprotein <=> [Protein]-S8-aminomethyldihydrolipoyllysine + CO2 (R03425, EC 1.4.4.2). Catalysed by glycine cleavage system P protein (glycine dehydrogenase) subunit 1: TS85_02545; glycine cleavage system P protein (glycine dehydrogenase) subunit 2: TS85_02550.
2. [Protein]-S8-aminomethyldihydrolipoyllysine + Tetrahydrofolate <=> Dihydrolipoylprotein + 5,10-Methylenetetrahydrofolate + Ammonia (R04125, EC 2.1.2.10). Catalysed by glycine cleavage system T protein (aminomethyltransferase): TS85_02535.
3. Dihydrolipoylprotein => Lipoylprotein. Dihydrolipoylprotein + NAD+ <=> Lipoylprotein + NADH + H+ (R03815, EC 1.8.1.4). Catalysed by dihydrolipoyl dehydrogenase: TS85_15610, TS85_21430.
4. From the substrate of step 2: Glycine + Tetrahydrofolate => Ammonia + 5,10-Methylenetetrahydrofolate. Glycine + Tetrahydrofolate + NAD+ <=> 5,10-Methylenetetrahydrofolate + Ammonia + CO2 + NADH + H+ (R01221, EC 1.4.1.27). Catalysed by glycine cleavage system P protein (glycine dehydrogenase) subunit 1: TS85_02545; glycine cleavage system P protein (glycine dehydrogenase) subunit 2: TS85_02550; dihydrolipoyl dehydrogenase: TS85_15610, TS85_21430; glycine cleavage system T protein (aminomethyltransferase): TS85_02535; glycine cleavage system H protein: TS85_02540.

## Serine biosynthesis, glycerate-3P => serine (module M00020, complete in this genome)
1. 3-Phospho-D-glycerate => 3-Phosphonooxypyruvate. 3-Phospho-D-glycerate + NAD+ <=> 3-Phosphonooxypyruvate + NADH + H+ (R01513, EC 1.1.1.95). Catalysed by D-3-phosphoglycerate dehydrogenase / 2-oxoglutarate reductase: TS85_01800.
2. 3-Phosphonooxypyruvate => O-Phospho-L-serine. O-Phospho-L-serine + 2-Oxoglutarate <=> 3-Phosphonooxypyruvate + L-Glutamate (R04173, EC 2.6.1.52). Catalysed by phosphoserine aminotransferase: TS85_01795.
3. O-Phospho-L-serine => L-Serine. O-Phospho-L-serine + H2O <=> L-Serine + Orthophosphate (R00582, EC 3.1.3.3). Catalysed by phosphoserine phosphatase: TS85_11895.

## Propanoyl-CoA metabolism, propanoyl-CoA => succinyl-CoA (module M00741, complete in this genome)
1. Propanoyl-CoA => (S)-Methylmalonyl-CoA. ATP + Propanoyl-CoA + HCO3- <=> ADP + Orthophosphate + (S)-Methylmalonyl-CoA (R01859, EC 6.4.1.3). Catalysed by propionyl-CoA carboxylase alpha subunit: TS85_08505; propionyl-CoA carboxylase beta subunit: TS85_08535.
2. (S)-Methylmalonyl-CoA => (R)-Methylmalonyl-CoA. (R)-Methylmalonyl-CoA <=> (S)-Methylmalonyl-CoA (R02765, EC 5.1.99.1). Catalysed by methylmalonyl-CoA/ethylmalonyl-CoA epimerase: TS85_08525.
3. (R)-Methylmalonyl-CoA <=> Succinyl-CoA (R00833, EC 5.4.99.2). Catalysed by methylmalonyl-CoA mutase: TS85_08520.

## Cysteine biosynthesis, serine => cysteine (module M00021, complete in this genome)
1. L-Serine => O-Acetyl-L-serine. L-Serine + Acetyl-CoA <=> O-Acetyl-L-serine + CoA (R00586, EC 2.3.1.30). Catalysed by serine O-acetyltransferase: TS85_13975.
2. O-Acetyl-L-serine + Hydrogen sulfide => L-Cysteine. O-Acetyl-L-serine + Hydrogen sulfide <=> L-Cysteine + Acetate (R00897, EC 2.5.1.47). Catalysed by cysteine synthase: TS85_06805, TS85_10090.

## CAM (Crassulacean acid metabolism), light (module M00169, complete in this genome)
1. (S)-Malate <=> Pyruvate + CO2. (S)-Malate + NADP+ <=> Pyruvate + CO2 + NADPH + H+ (R00216, EC 1.1.1.40). Catalysed by malate dehydrogenase (oxaloacetate-decarboxylating)(NADP+): TS85_23255.
2. Pyruvate => Phosphoenolpyruvate. ATP + Pyruvate + Orthophosphate <=> AMP + Phosphoenolpyruvate + Diphosphate (R00206, EC 2.7.9.1). Catalysed by pyruvate, orthophosphate dikinase: TS85_02445.

## Reductive pentose phosphate cycle (Calvin cycle) (module M00165, partly present)
1. CO2 + D-Ribulose 1,5-bisphosphate => 3-Phospho-D-glycerate. Reaction R00024. No gene is listed for this step.
2. 3-Phospho-D-glycerate <=> 3-Phospho-D-glyceroyl phosphate. Reaction R01512 (pgk), as in step 7 of module M00001.
3. 3-Phospho-D-glyceroyl phosphate <=> D-Glyceraldehyde 3-phosphate. Reaction R01061 (gapA), as in step 6 of module M00001.
4. D-Glyceraldehyde 3-phosphate <=> Glycerone phosphate. Reaction R01015 (TS85_09820), as in step 5 of module M00001.
5. D-Glyceraldehyde 3-phosphate + Glycerone phosphate <=> D-Fructose 1,6-bisphosphate. Reaction R01068 (TS85_08930), as in step 4 of module M00001.
6. D-Fructose 1,6-bisphosphate => D-Fructose 6-phosphate. D-Fructose 1,6-bisphosphate + H2O <=> D-Fructose 6-phosphate + Orthophosphate (R00762, EC 3.1.3.11). Catalysed by fructose-1,6-bisphosphatase II / sedoheptulose-1,7-bisphosphatase: glpX (TS85_17810).
7. D-Fructose 6-phosphate + D-Glyceraldehyde 3-phosphate <=> D-Erythrose 4-phosphate + D-Xylulose 5-phosphate. Reaction R01067 (TS85_08955, TS85_09655, TS85_09660), as in step 1 of module M00007.
8. D-Erythrose 4-phosphate + Glycerone phosphate => Sedoheptulose 1,7-bisphosphate. Sedoheptulose 1,7-bisphosphate <=> Glycerone phosphate + D-Erythrose 4-phosphate (R01829, EC 4.1.2.13). Catalysed by fructose-bisphosphate aldolase, class I: TS85_08930.
9. From the product of step 7: D-Erythrose 4-phosphate + D-Fructose 6-phosphate <=> Sedoheptulose 7-phosphate + D-Glyceraldehyde 3-phosphate. Reaction R08575 (TS85_22490), as in step 2 of module M00007.
10. From the product of step 8: Sedoheptulose 1,7-bisphosphate => Sedoheptulose 7-phosphate. Sedoheptulose 1,7-bisphosphate + H2O <=> Sedoheptulose 7-phosphate + Orthophosphate (R01845, EC 3.1.3.11, 3.1.3.37). Catalysed by fructose-1,6-bisphosphatase II / sedoheptulose-1,7-bisphosphatase: glpX.
11. Sedoheptulose 7-phosphate + D-Glyceraldehyde 3-phosphate <=> D-Ribose 5-phosphate + D-Xylulose 5-phosphate. Reaction R01641 (TS85_08955, TS85_09655, TS85_09660), as in step 3 of module M00007.
12. D-Ribose 5-phosphate <=> D-Ribulose 5-phosphate. Reaction R01056 (TS85_21795), as in step 5 of module M00007.
13. From the product of step 11: D-Xylulose 5-phosphate <=> D-Ribulose 5-phosphate. Reaction R01529 (TS85_20315), as in step 4 of module M00007.
14. D-Ribulose 5-phosphate => D-Ribulose 1,5-bisphosphate. Reaction R01523. No gene is listed for this step.

## Reductive citrate cycle (Arnon-Buchanan cycle) (module M00173, partly present)
1. Acetyl-CoA <=> Pyruvate. 2 Reduced ferredoxin + Acetyl-CoA + CO2 + 2 H+ <=> 2 Oxidized ferredoxin + Pyruvate + CoA (R01196, EC 1.2.7.11). Catalysed by 2-oxoglutarate/2-oxoacid ferredoxin oxidoreductase subunit alpha: TS85_06735; 2-oxoglutarate/2-oxoacid ferredoxin oxidoreductase subunit beta: TS85_06740.
2. Pyruvate => Phosphoenolpyruvate. Reaction R00206 (TS85_02445), as in step 2 of module M00169.
3. Phosphoenolpyruvate => Oxaloacetate. Orthophosphate + Oxaloacetate <=> H2O + Phosphoenolpyruvate + CO2 (R00345, EC 4.1.1.31). Catalysed by phosphoenolpyruvate carboxylase: TS85_17800.
4. Oxaloacetate <=> (S)-Malate. Reaction R00342 (TS85_21465), as in step 10 of module M00009.
5. (S)-Malate <=> Fumarate. Reaction R01082 (TS85_00540), as in step 9 of module M00009.
6. Fumarate <=> Succinate. Reaction R02164 (TS85_21510, TS85_21480, TS85_21520, TS85_21515), as in step 8 of module M00009.
7. Succinate <=> Succinyl-CoA. Reaction R00405 (TS85_21455, sucC), as in step 7 of module M00009.
8. Succinyl-CoA <=> 2-Oxoglutarate. Reaction R01197 (TS85_06735, TS85_06740), as in the alternative to steps 4-5 of module M00009.
9. 2-Oxoglutarate <=> Isocitrate. Reaction R00267 (TS85_07110), as in step 3 of module M00009.
10. Isocitrate => cis-Aconitate. Reaction R01900 (TS85_17520), as in step 2 of module M00009.
11. cis-Aconitate => Citrate. Reaction R01325 (TS85_17520), as in step 2 of module M00009.
12. Citrate => (3S)-Citryl-CoA. Reaction R01322. No gene is listed for this step.
13. (3S)-Citryl-CoA => Oxaloacetate + Acetyl-CoA. Reaction R00354. No gene is listed for this step.

## Ethylmalonyl pathway (module M00373, partly present)
1. Acetyl-CoA <=> Acetoacetyl-CoA. 2 Acetyl-CoA <=> CoA + Acetoacetyl-CoA (R00238, EC 2.3.1.16, 2.3.1.9). Catalysed by acetyl-CoA C-acetyltransferase: TS85_02645, TS85_02740, TS85_04565, TS85_06240, TS85_18170.
2. Acetoacetyl-CoA <=> (R)-3-Hydroxybutanoyl-CoA. (R)-3-Hydroxybutanoyl-CoA + NADP+ <=> Acetoacetyl-CoA + NADPH + H+ (R01977, EC 1.1.1.36). Catalysed by acetoacetyl-CoA reductase: TS85_22160.
3. (R)-3-Hydroxybutanoyl-CoA <=> Crotonoyl-CoA. Reaction R03027. No gene is listed for this step.
4. Crotonoyl-CoA => (2S)-Ethylmalonyl-CoA. Reaction R09291. No gene is listed for this step.
5. (2S)-Ethylmalonyl-CoA <=> (2R)-Ethylmalonyl-CoA (R09979, EC 5.1.99.1). Catalysed by methylmalonyl-CoA/ethylmalonyl-CoA epimerase: TS85_08525.
6. (2R)-Ethylmalonyl-CoA => (2S)-Methylsuccinyl-CoA. Reaction R09292. No gene is listed for this step.
7. (2S)-Methylsuccinyl-CoA => 2-Methylfumaryl-CoA. Reaction R09293. No gene is listed for this step.
8. 2-Methylfumaryl-CoA <=> L-erythro-3-Methylmalyl-CoA. Reaction R05076. No gene is listed for this step.
9. L-erythro-3-Methylmalyl-CoA <=> Propanoyl-CoA + Glyoxylate. Reaction R00934. No gene is listed for this step.
10. Glyoxylate <=> L-Malyl-CoA. Reaction R00473. No gene is listed for this step.
11. L-Malyl-CoA => (S)-Malate. Reaction R10612 (TS85_09155), as in step 5 of module M00012.
12. From the product of step 9: Propanoyl-CoA => (S)-Methylmalonyl-CoA. Reaction R01859 (TS85_08505, TS85_08535), as in step 1 of module M00741.
13. (S)-Methylmalonyl-CoA => (R)-Methylmalonyl-CoA. Reaction R02765 (TS85_08525), as in step 2 of module M00741.
14. (R)-Methylmalonyl-CoA => Succinyl-CoA. Reaction R00833 (TS85_08520), as in step 3 of module M00741.

## Further reactions
Acetyl-CoA => Malonyl-CoA. ATP + Acetyl-CoA + HCO3- <=> ADP + Orthophosphate + Malonyl-CoA (R00742, EC 6.4.1.2). Catalysed by acetyl-CoA carboxylase, biotin carboxylase subunit: TS85_14635; acetyl-CoA carboxylase carboxyl transferase subunit alpha: TS85_12775; acetyl-CoA carboxylase carboxyl transferase subunit beta: TS85_06920; acetyl-CoA carboxylase biotin carboxyl carrier protein: TS85_14630.
(S)-3-Hydroxybutanoyl-CoA <=> Acetoacetyl-CoA. (S)-3-Hydroxybutanoyl-CoA + NAD+ <=> Acetoacetyl-CoA + NADH + H+ (R01975, EC 1.1.1.35). Catalysed by 3-hydroxyacyl-CoA dehydrogenase: TS85_09005.
Hydrogen peroxide => Oxygen. 2 Hydrogen peroxide <=> Oxygen + 2 H2O (R00009, EC 1.11.1.6). Catalysed by catalase: TS85_02270, TS85_11670.
Glycine => L-Serine. 5,10-Methylenetetrahydrofolate + Glycine + H2O <=> Tetrahydrofolate + L-Serine (R00945, EC 2.1.2.1). Catalysed by glycine hydroxymethyltransferase: glyA (TS85_21790).
D-Glycerate => 3-Phospho-D-glycerate. ATP + D-Glycerate <=> ADP + 3-Phospho-D-glycerate (R01514, EC 2.7.1.31). Catalysed by D-glycerate 3-kinase: TS85_14510.
beta-D-Glucose 6-phosphate => D-Glucono-1,5-lactone 6-phosphate. beta-D-Glucose 6-phosphate + NAD+ <=> D-Glucono-1,5-lactone 6-phosphate + NADH + H+ (R10907, EC 1.1.1.363). Catalysed by glucose-6-phosphate 1-dehydrogenase: TS85_05960.
Acetate => Acetyl-CoA. ATP + Acetate + CoA <=> AMP + Diphosphate + Acetyl-CoA (R00235, EC 6.2.1.1). Catalysed by acetyl-CoA synthetase: TS85_21590.
10-Formyltetrahydrofolate => 5,10-Methenyltetrahydrofolate. 5,10-Methenyltetrahydrofolate + H2O <=> 10-Formyltetrahydrofolate + H+ (R01655, EC 3.5.4.9). Catalysed by methylenetetrahydrofolate dehydrogenase (NADP+) / methenyltetrahydrofolate cyclohydrolase: TS85_14200, TS85_16665.
5,10-Methenyltetrahydrofolate => 5,10-Methylenetetrahydrofolate. 5,10-Methylenetetrahydrofolate + NADP+ <=> 5,10-Methenyltetrahydrofolate + NADPH (R01220, EC 1.5.1.5). Catalysed by methylenetetrahydrofolate dehydrogenase (NADP+) / methenyltetrahydrofolate cyclohydrolase: TS85_14200, TS85_16665.
5,10-Methylenetetrahydrofolate => 5-Methyltetrahydrofolate. 5-Methyltetrahydrofolate + NAD+ <=> 5,10-Methylenetetrahydrofolate + NADH + H+ (R07168, EC 1.5.1.54). Catalysed by methylenetetrahydrofolate reductase (NADH): TS85_00735, TS85_14185, TS85_23295.
Fumarate <=> Succinate. Fumarate + Coenzyme M + Coenzyme B <=> Succinate + Coenzyme M 7-mercaptoheptanoylthreonine-phosphate heterodisulfide (R10660, EC 1.3.4.1). Catalysed by fumarate reductase (CoM/CoB) subunit A: TS85_13175.
3-Oxopropanoate => Acetyl-CoA. 3-Oxopropanoate + CoA + NAD+ <=> Acetyl-CoA + CO2 + NADH + H+ (R00705, EC 1.2.1.18, 1.2.1.27). Catalysed by malonate-semialdehyde dehydrogenase (acetylating) / methylmalonate-semialdehyde dehydrogenase: TS85_00720.
3-Oxopropanoate => Acetyl-CoA. 3-Oxopropanoate + CoA + NADP+ <=> Acetyl-CoA + CO2 + NADPH + H+ (R00706, EC 1.2.1.18). Catalysed by malonate-semialdehyde dehydrogenase (acetylating) / methylmalonate-semialdehyde dehydrogenase: TS85_00720.
2-Dehydro-3-deoxy-D-gluconate => 2-Dehydro-3-deoxy-6-phospho-D-gluconate. ATP + 2-Dehydro-3-deoxy-D-gluconate <=> ADP + 2-Dehydro-3-deoxy-6-phospho-D-gluconate (R01541, EC 2.7.1.45). Catalysed by 2-dehydro-3-deoxygluconokinase: TS85_17590.
Oxaloacetate => Phosphoenolpyruvate. ATP + Oxaloacetate <=> ADP + Phosphoenolpyruvate + CO2 (R00341, EC 4.1.1.49). Catalysed by phosphoenolpyruvate carboxykinase (ATP): TS85_06220.
D-Ribose 5-phosphate <=> 5-Phospho-alpha-D-ribose 1-diphosphate. ATP + D-Ribose 5-phosphate <=> AMP + 5-Phospho-alpha-D-ribose 1-diphosphate (R01049, EC 2.7.6.1). Catalysed by ribose-phosphate pyrophosphokinase: TS85_19820.
(Z)-But-2-ene-1,2,3-tricarboxylate <=> (2S,3R)-3-Hydroxybutane-1,2,3-tricarboxylate. (2S,3R)-3-Hydroxybutane-1,2,3-tricarboxylate <=> (Z)-But-2-ene-1,2,3-tricarboxylate + H2O (R04425, EC 4.2.1.99). Catalysed by aconitate hydratase A / 2-methylisocitrate dehydratase: TS85_17520.
Pyruvate => Acetyl-CoA. Pyruvate + CoA + NAD+ <=> Acetyl-CoA + CO2 + NADH + H+ (R00209, EC 1.2.1.104). Catalysed by pyruvate dehydrogenase E1 component subunit alpha: TS85_06515; pyruvate dehydrogenase E1 component subunit beta: TS85_06520; dihydrolipoyl dehydrogenase: TS85_15610, TS85_21430; pyruvate dehydrogenase E2 component (dihydrolipoyllysine-residue acetyltransferase): TS85_15585.
(S)-3-Hydroxybutanoyl-CoA <=> Acetoacetyl-CoA. (S)-3-Hydroxybutanoyl-CoA + NADP+ <=> Acetoacetyl-CoA + NADPH + H+ (R01976, EC 1.1.1.157). Catalysed by 3-hydroxybutyryl-CoA dehydrogenase: TS85_04970, TS85_16700, TS85_20930.
2-Oxoglutarate => Succinyl-CoA. 2-Oxoglutarate + CoA + NAD+ <=> Succinyl-CoA + CO2 + NADH + H+ (R08549, EC 1.2.1.105). Catalysed by 2-oxoglutarate dehydrogenase E1 component: sucA; dihydrolipoyl dehydrogenase: TS85_15610, TS85_21430; 2-oxoglutarate dehydrogenase E2 component (dihydrolipoamide succinyltransferase): TS85_21445.
alpha-D-Glucose 6-phosphate <=> beta-D-Fructose 6-phosphate (R02740, EC 5.3.1.9). Catalysed by glucose-6-phosphate isomerase: TS85_01980.
L-Serine => Ammonia + Pyruvate. L-Serine <=> Pyruvate + Ammonia (R00220, EC 4.3.1.19). Catalysed by threonine dehydratase: TS85_12060, TS85_15565, TS85_18650.
Formate => CO2. Formate + NAD+ <=> H+ + CO2 + NADH (R00519, EC 1.17.1.9). Catalysed by formate dehydrogenase major subunit: TS85_13410; formate dehydrogenase iron-sulfur subunit: TS85_13405; formate dehydrogenase subunit gamma: TS85_13400.
D-Gluconic acid => 6-Phospho-D-gluconate. ATP + D-Gluconic acid <=> ADP + 6-Phospho-D-gluconate (R01737, EC 2.7.1.12). Catalysed by gluconokinase: TS85_18460.
Formaldehyde => Formate. S-Formylglutathione + H2O <=> Formate + Glutathione (R00527, EC 3.1.2.12). Catalysed by S-formylglutathione hydrolase: TS85_21900.
Formaldehyde => Formate. S-(Hydroxymethyl)glutathione + NAD+ <=> S-Formylglutathione + NADH + H+ (R06983, EC 1.1.1.284). Catalysed by S-(hydroxymethyl)glutathione dehydrogenase / alcohol dehydrogenase: TS85_09040, TS85_13355, TS85_21910.
D-Glucono-1,5-lactone => D-Gluconic acid. D-Glucono-1,5-lactone + H2O <=> D-Gluconic acid (R01519, EC 3.1.1.17). Catalysed by gluconolactonase: TS85_00395, TS85_14090.

## Modules complete in this genome
Serine biosynthesis, glycerate-3P => serine (M00020)
Cysteine biosynthesis, serine => cysteine (M00021)
Citrate cycle, first carbon oxidation, oxaloacetate => 2-oxoglutarate (M00010)
Citrate cycle, second carbon oxidation, 2-oxoglutarate => oxaloacetate (M00011)
Glyoxylate cycle (M00012)
Glycolysis, core module involving three-carbon compounds (M00002)
PRPP biosynthesis, ribose-5P => PRPP (M00005)
Glycolysis (Embden-Meyerhof pathway), glucose => pyruvate (M00001)
Pentose phosphate pathway, non-oxidative phase, fructose-6P => ribose-5P (M00007)
Entner-Doudoroff pathway, glucose-6P => glyceraldehyde-3P + pyruvate (M00008)
Citrate cycle (TCA cycle, Krebs cycle) (M00009)
Propanoyl-CoA metabolism, propanoyl-CoA => succinyl-CoA (M00741)
Glycine cleavage system (M00621)
CAM (Crassulacean acid metabolism), dark (M00168)
Pyruvate oxidation, pyruvate => acetyl-CoA (M00307)
CAM (Crassulacean acid metabolism), light (M00169)
